One subsystem of 1338.85 (emmamglass/PATHGENN), a genome-scale metabolic model of Streptococcus intermedius: 74 reactions and 69 genes.
The model file names no subsystems; reactions are grouped by the subsystem or pathway that their identifiers have in BiGG, VMH, KEGG or MetaCyc, so a group may be only a fragment of its pathway.
The model names genes by KEGG entries, such as ksc:CD178_02331. These are probably homologs, not this organism's own genes.

reaction | equation | compartment | EC | gene rule | PMID
Sulfate Adenylyltransferase | APS + PPi -> Sulfate + ATP | cytosol | 2.7.7.4 | ksc:CD178_02331 or bob:GN304_01215 or cfm:BJL90_12025 or gur:Gura_3828 or rpe:RPE_1761 or bvl:BF3285c1_0489 | -
Adenylylsulfate Kinase | ATP + APS <-> 3-phosphoadenylylsulfate + ADP + H+ | cytosol | 2.7.1.25 | ksc:CD178_02331 or bob:GN304_01215 or cfm:BJL90_12025 or gur:Gura_3828 or rpe:RPE_1761 or bvl:BF3285c1_0489 | -
3.6.4.9-RXN | H2O + ATP -> ADP + Phosphate + H+ | cytosol | 3.6.1.15, 3.6.1.3, 3.6.1.5 | saf:SULAZ_1426 or oho:Oweho_0489 or gsa:FOC50_02905 or lzh:D1B17_00885 or sib:SIR_0121 or vfu:vfu_A00200 | -
ATP:carbamate phosphotransferase | ADP + 2 H+ + Carbamoylphosphate -> ATP + CO2 + NH3 | cytosol | 2.7.2.2 | sib:SIR_1135 | -
Adenylate Cyclase, Nucleus | ATP -> cAMP + PPi + H+ | cytosol | 4.6.1.1 | lbo:LBWT_16550 or aba:Acid345_2395 or len:LEP3755_10520 or arp:NIES39_E02730 or bof:FQV39_14950 or ter:Tery_3412 | -
Guanylate Cyclase, Nucleus | GTP -> cGMP + PPi + H+ | cytosol | 4.6.1.1, 4.6.1.2 | lbo:LBWT_16550 or aba:Acid345_2395 or len:LEP3755_10520 or arp:NIES39_E02730 or bof:FQV39_14950 or ter:Tery_3412 | -
Adp-Ribose Pyrophosphatase | ADPribose + H2O -> AMP + 2 H+ + ribose-5-phosphate | cytosol | 3.6.1.-, 3.6.1.13, 3.6.1.21 | aqd:D1816_05030 or sie:SCIM_0477 or mhk:DFR87_03370 | -
Deoxyguanosine:orthophosphate ribosyltransferase | Guanine + deoxyribose-1-phosphate -> Deoxyguanosine + Phosphate | cytosol | 2.4.2.1, 2.4.2.4 | ssa:SSA_2046 or siu:SII_1038 or sie:SCIM_0610 | -
ATP:deoxyguanosine 5'-phosphotransferase | ATP + Deoxyguanosine <-> ADP + H+ + dGMP | cytosol | 2.7.1.113 | maes:Ga0123461_1796 | -
2'-Deoxyguanosine 5'-monophosphate phosphohydrolase | dGMP + H2O -> Phosphate + Deoxyguanosine | cytosol | 3.1.3.5 | siu:SII_1827 or bcir:C2I06_22655 | -
Dgmp Phosphotransferase | ATP + H+ + dGMP <-> ADP + dGDP | cytosol | 2.7.4.12, 2.7.4.8 | sie:SCIM_0367 | -
2'-Deoxyguanosine 5'-diphosphate:oxidized-thioredoxin | GDP + trdrd <-> H2O + dGDP + trdox | cytosol | 1.17.4.1 | abi:Aboo_1160 or jpo:G7058_09485 or siu:SII_1065 or sie:SCIM_0587 or rmr:Rmar_0431 | -
Dgdp Phosphotransferase | ATP + dGDP <-> ADP + dGTP | cytosol | 2.7.4.6 | sie:SCIM_0728 | -
2'-Deoxyguanosine 5'-triphosphate diphosphohydrolase | H2O + dGTP -> PPi + 2 H+ + dGMP | cytosol | 3.6.1.-, 3.6.1.19 | ntr:B0W44_04475 or sib:SIR_0374 | -
dATP:pyruvate O2-phosphotransferase | Phosphoenolpyruvate + H+ + dGDP <-> Pyruvate + dGTP | cytosol | 2.7.1.40 | sib:SIR_0535 | -
GTP:pyruvate 2-O-phosphotransferase | GDP + Phosphoenolpyruvate + H+ <-> Pyruvate + GTP | cytosol | 2.7.1.40 | sib:SIR_0535 | -
dATP:pyruvate 2-O-phosphotransferase | Phosphoenolpyruvate + H+ + dADP <-> Pyruvate + dATP | cytosol | 2.7.1.40 | sib:SIR_0535 | -
Dadp Phosphotransferase | ATP + dADP <-> ADP + dATP | cytosol | 2.7.4.6 | sie:SCIM_0728 | -
2'-Deoxyadenosine 5'-diphosphate:oxidized-thioredoxin | ADP + trdrd <-> H2O + dADP + trdox | cytosol | 1.17.4.1 | abi:Aboo_1160 or jpo:G7058_09485 or siu:SII_1065 or sie:SCIM_0587 or rmr:Rmar_0431 | -
Atp:Damp Phosphotransferase | ATP + H+ + dAMP <-> ADP + dADP | cytosol | 2.7.4.11, 2.7.4.3 | sie:SCIM_1534 | -
Deoxyinosine:orthophosphate ribosyltransferase | HYXN + deoxyribose-1-phosphate -> Deoxyinosine + Phosphate | cytosol | 2.4.2.1, 2.4.2.4 | ssa:SSA_2046 or siu:SII_1038 or sie:SCIM_0610 | -
Diphosphate 5-Phospho-Alpha-D-Ribosyltransferase | PRPP + Guanine -> PPi + H+ + GMP | cytosol | 2.4.2.22, 2.4.2.7, 2.4.2.8 | sib:SIR_0503 or siu:SII_0802 or sie:SCIM_0010 or syf:Synpcc7942_2454 or pchi:PC41400_10305 | -
Inosine-5'-Phosphate:Nadp+ Oxidoreductase (Aminating) | GMP + NADPH + 2 H+ -> NADP + NH3 + IMP | cytosol | 1.6.6.8, 1.7.1.7 | sie:SCIM_0853 | -
ADENYLOSUCCINATE-SYNTHASE-RXN | L-Aspartate + IMP + GTP -> GDP + Phosphate + 2 H+ + Adenylosuccinate | cytosol | 6.3.4.4 | sie:SCIM_0121 | -
6-N-(1,2-dicarboxyethyl)AMP AMP-lyase | Adenylosuccinate <-> AMP + Fumarate | cytosol | 4.3.2.2 | sie:SCIM_0043 | -
6-N-(1,2-Dicarboxyethyl)Amp Amp-Lyase | SAICAR <-> Fumarate + AICAR | cytosol | 4.3.2.2 | sie:SCIM_0043 | -
10-Formyltetrahydrofolate:5'-phosphoribosyl-5-amino-4- | 10-Formyltetrahydrofolate + AICAR <-> FAICAR + Tetrahydrofolate | cytosol | 2.1.2.3 | sie:SCIM_0028 | -
Phosphoribosylglycinamide Formyltransferase | 10-Formyltetrahydrofolate + GAR <-> H+ + Tetrahydrofolate + N-Formyl-GAR | cytosol | 2.1.2.2 | sie:SCIM_0026 | -
Phosphoribosylformylglycinamidine Synthase | N-Formyl-GAR + H2O + ATP + L-Glutamine -> ADP + Phosphate + L-Glutamate + H+ + 5'-Phosphoribosylformylglycinamidine | cytosol | 6.3.5.3 | siu:SII_0047 | -
Phosphoribosylformylglycinamidine Cyclo-Ligase | 5'-Phosphoribosylformylglycinamidine + ATP <-> AIR + ADP + Phosphate + H+ | cytosol | 6.3.3.1 | bpro:PMF13cell1_05378 or smc:SmuNN2025_0029 | -
5-Amino-1-(5-Phospho-D-Ribosyl)Imidazole:Carbon-Dioxide Ligase (Adp-Forming) | ATP + H2CO3 + AIR -> 5-phosphoribosyl-5-carboxyaminoimidazole + ADP + Phosphate + 2 H+ | cytosol | 6.3.4.18 | smj:SMULJ23_0042 | -
IMP 1,2-hydrolase (decyclizing) | FAICAR -> H2O + IMP | cytosol | 2.1.2.3, 3.5.4.10 | sie:SCIM_0028 | -
5'-AMP nucleotidase | H2O + IMP <-> Phosphate + Inosine | cytosol | 3.1.3.5, 3.1.3.99 | siu:SII_1827 or bcir:C2I06_22655 | -
IMP dehydrogenase | H2O + NAD + IMP <-> NADH + H+ + XMP | cytosol | 1.1.1.205 | stab:STABA_v1c09680 or sie:SCIM_1696 or mfv:Mfer_0194 or pmx:PERMA_0224 or ptq:P700755_002655 | -
Xanthosine 5'-Phosphate Phosphohydrolase | XMP + H2O -> Phosphate + Xanthosine | cytosol | 3.1.3.5 | siu:SII_1827 or bcir:C2I06_22655 | -
Gmp Synthetase | ATP + NH3 + XMP -> PPi + AMP + 3 H+ + GMP | cytosol | 6.3.4.1, 6.3.5.2 | siu:SII_0789 | -
5'-AMP nucleotidase | H2O + GMP <-> Phosphate + Guanosine | cytosol | 3.1.3.5 | siu:SII_1827 or bcir:C2I06_22655 | -
Guanylate Kinase | ATP + H+ + GMP <-> ADP + GDP | cytosol | 2.7.4.8 | sie:SCIM_0367 | -
GMP synthase | H2O + ATP + L-Glutamine + XMP -> PPi + AMP + L-Glutamate + 3 H+ + GMP | cytosol | 6.3.5.2 | siu:SII_0789 | -
1-(5'-Phosphoribosyl)-5-Amino-4-Imidazolecarboxamide:Pyrophosphate Phosphoribosyltransferase | 5-Amino-4-imidazolecarboxyamide + PRPP -> AICAR + PPi + H+ | cytosol | 2.4.2.7 | sib:SIR_0503 or syf:Synpcc7942_2454 | -
Glutamine Ribosylpyrophosphate 5-Phosphate Amidotransferase | H2O + L-Glutamine + PRPP -> 5-Phosphoribosylamine + PPi + L-Glutamate + H+ | cytosol | 2.4.2.14 | smu:SMU_32 | -
Phosphoribosylglycinamide Synthetase | ATP + Glycine + 5-Phosphoribosylamine -> GAR + ADP + Phosphate + H+ | cytosol | 6.3.4.13 | smu:SMU_48 | -
5'-Nucleotidase | H2O + AMP -> Phosphate + Adenosine | cytosol | 3.1.3.5 | siu:SII_1827 or bcir:C2I06_22655 | -
Purine Nucleoside Phosphorylase | Adenosine + Phosphate <-> Adenine + Ribose 1-phosphate | cytosol | 2.4.2.1 | ssa:SSA_2046 or siu:SII_1038 or sie:SCIM_0610 | -
Deoxyadenosine:orthophosphate ribosyltransferase | Adenine + deoxyribose-1-phosphate -> Deoxyadenosine + Phosphate | cytosol | 2.4.2.1 | ssa:SSA_2046 or siu:SII_1038 or sie:SCIM_0610 | -
ADENPRIBOSYLTRAN-RXN | PRPP + Adenine -> PPi + AMP + H+ | cytosol | 2.4.2.7, 2.4.2.8 | sib:SIR_0503 or sie:SCIM_0010 or syf:Synpcc7942_2454 | -
Inosine:Phosphate Alpha-D-Ribosyltransferase | HYXN + Ribose 1-phosphate -> Inosine + Phosphate | cytosol | 2.4.2.1, 2.4.2.15 | ssa:SSA_2046 or siu:SII_1038 or sie:SCIM_0610 | -
Xanthosine:Orthophosphate Ribosyltransferase | XAN + Ribose 1-phosphate -> Xanthosine + Phosphate | cytosol | 2.4.2.-, 2.4.2.1 | ssa:SSA_2046 or siu:SII_1038 or sie:SCIM_0610 | -
Purine Nucleoside Phosphorylase | Guanine + Ribose 1-phosphate -> Guanosine + Phosphate | cytosol | 2.4.2.1, 2.4.2.15 | ssa:SSA_2046 or siu:SII_1038 or sie:SCIM_0610 | -
2'-Deoxyadenosine 5'-monophosphate phosphohydrolase | dAMP + H2O -> Phosphate + Deoxyadenosine | cytosol | 3.1.3.5 | siu:SII_1827 or bcir:C2I06_22655 | -
Urate,Nadh:Oxygen Oxidoreductase (5-Hydroxyisourate Forming) | Urate + NADH + O2 + H+ -> 5-Hydroxyisourate + H2O + NAD | cytosol | 1.14.13.113 | kgy:EHF36_08190 | -
Phosphoribosylaminoimidazole-Succinocarboxamide Synthetase | 5'-Phosphoribosyl-4-carboxy-5-aminoimidazole + ATP + L-Aspartate -> ADP + Phosphate + 2 H+ + SAICAR | cytosol | 6.3.2.6 | sib:SIR_0046 | -
Adenylokinase | ATP + AMP + H+ <-> 2 ADP | cytosol | 2.7.4.3 | sie:SCIM_1534 | -
APS:ATP adenylyltransferase | ATP + APS -> AppppA + Sulfate + H+ | cytosol | 2.7.7.53 | cef:CE0265 | -
Bis(5'-Nucleosyl)-Tetraphosphatase (Symmetrical) | H2O + AppppA <-> 2 ADP | cytosol | 3.6.1.41 | pne:Pnec_0262 | -
ADP:ATP adenylyltransferase | ATP + ADP -> Phosphate + H+ + AppppA | cytosol | 2.7.7.53 | cef:CE0265 | -
Xmp:Pyrophosphate Phosphoribosyltransferase | PRPP + XAN -> PPi + H+ + XMP | cytosol | 2.4.2.22, 2.4.2.8 | siu:SII_0802 or sie:SCIM_0010 or pchi:PC41400_10305 | -
Gtp Diphosphokinase | ATP + GTP <-> Guanosine 5'-triphosphate,3'-diphosphate + AMP + 2 H+ | cytosol | 2.7.6.5 | sib:SIR_0567 or sie:SCIM_1432 | -
Guanosine-5'-Triphosphate,3'-Diphosphate Pyrophosphatase | H2O + Guanosine 5'-triphosphate,3'-diphosphate -> Phosphate + H+ + Guanosine 3',5'-bis(diphosphate) | cytosol | 3.6.1.11, 3.6.1.40 | tav:G4V39_10830 | -
Guanosine-3',5'-bis(diphosphate) 3'-pyrophosphohydrolase | Guanosine 3',5'-bis(diphosphate) + H2O -> PPi + GDP | cytosol | 3.1.7.2 | sie:SCIM_1432 | -
ATP:IDP phosphotransferase | ATP + IDP <-> ADP + ITP | cytosol | 2.7.4.6 | sie:SCIM_0728 | -
Inosine 5'-triphosphate pyrophosphohydrolase | H2O + ITP -> PPi + 2 H+ + IMP | cytosol | 3.6.1.-, 3.6.1.19, 3.6.1.8 | ntr:B0W44_04475 or sib:SIR_0374 | -
ATP:ADP phosphatransferase | -> | several | - | sie:SCIM_0728 | - Closed in the default model.
Gdp Phosphotransferase | ATP + GDP <-> ADP + GTP | cytosol | 2.7.4.6 | sie:SCIM_0728 | -
Atp:Didp Phosphotransferase | dIDP + ATP <-> dITP + ADP | cytosol | 2.7.4.6 | sie:SCIM_0728 | -
2'-Deoxyinosine-5'-triphosphate pyrophosphohydrolase | H2O + dITP -> dIMP + PPi + 2 H+ | cytosol | 3.6.1.-, 3.6.1.19 | ntr:B0W44_04475 or sib:SIR_0374 | -
5-carboxyamino-1-(5-phospho-D-ribosyl)imidazole carboxymutase | 5'-Phosphoribosyl-4-carboxy-5-aminoimidazole -> 5-phosphoribosyl-5-carboxyaminoimidazole + H+ | cytosol | 5.4.99.18 | smut:SMUGS5_00215 | -
Hypoxanthine Phosphoribosyltransferase | PRPP + HYXN -> PPi + H+ + IMP | cytosol | 2.4.2.8 | sie:SCIM_0010 | -
XTP pyrophosphohydrolase | XTP + H2O -> PPi + 2 H+ + XMP | cytosol | 3.6.1.-, 3.6.1.19, 3.6.1.66 | ntr:B0W44_04475 or sib:SIR_0374 | -
GTP diphosphohydrolase (diphosphate-forming) | H2O + GTP -> PPi + 2 H+ + GMP | cytosol | 3.6.1.19, 3.6.1.8 | ntr:B0W44_04475 or sib:SIR_0374 | -
2',3'-Cyclic GMP 3'-nucleotidohydrolase | 2',3'-Cyclic GMP + H2O <-> Gp + H+ | cytosol | 3.1.4.16 | bcir:C2I06_22655 | -
3'-nucleotidase (GMP) | H2O + Gp -> Phosphate + Guanosine | cytosol | 3.1.3.6 | bcir:C2I06_22655 | -
2',3'-Cyclic AMP 3'-nucleotidohydrolase | 2',3'-Cyclic AMP + H2O <-> 3'-AMP + H+ | cytosol | 3.1.4.16 | bcir:C2I06_22655 | -
3'-Adenosine monophosphate phosphohydrolase | H2O + 3'-AMP -> Phosphate + Adenosine | cytosol | 3.1.3.6 | bcir:C2I06_22655 | -

Subsystem: Purine metabolism